# Cardiolipin Biosynthesis CL(i-14:0/20:0/i-21:0/i-24:0) (PW334985)

Organism: Mus musculus
Category: Metabolic
Propagated by homology from PW248085

## Summary
Cardiolipin (CL) is an important component of the inner mitochondrial membrane where it constitutes about 20% of the total lipid composition. It is essential for the optimal function of numerous enzymes that are involved in mitochondrial energy metabolism (Wikipedia). Cardiolipin biosynthesis occurs mainly in the mitochondria, but there also exists an alternative synthesis route for CDP-diacylglycerol that takes place in the endoplasmic reticulum. This second route may supplement this pathway. All membrane-localized enzymes are coloured dark green in the image. First, dihydroxyacetone phosphate (or glycerone phosphate) from glycolysis is used by the cytosolic enzyme glycerol-3-phosphate dehydrogenase [NAD(+)] to synthesize sn-glycerol 3-phosphate. Second, the mitochondrial outer membrane enzyme glycerol-3-phosphate acyltransferase esterifies an acyl-group to the sn-1 position of sn-glycerol 3-phosphate to form 1-acyl-sn-glycerol 3-phosphate (lysophosphatidic acid or LPA). Third, the enzyme 1-acyl-sn-glycerol-3-phosphate acyltransferase converts LPA into phosphatidic acid (PA or 1,2-diacyl-sn-glycerol 3-phosphate) by esterifying an acyl-group to the sn-2 position of the glycerol backbone. PA is then transferred to the inner mitochondrial membrane to continue cardiolipin synthesis. Fourth, magnesium-dependent phosphatidate cytidylyltransferase catalyzes the conversion of PA into CDP-diacylglycerol. Fifth, CDP-diacylglycerol--glycerol-3-phosphate 3-phosphatidyltransferase synthesizes phosphatidylglycerophosphate (PGP). Sixth, phosphatidylglycerophosphatase and protein-tyrosine phosphatase dephosphorylates PGP to form phosphatidylglycerol (PG). Last, cardiolipin synthase catalyzes the synthesis of cardiolipin by transferring a phosphatidyl group from a second CDP-diacylglycerol to PG. It requires a divalent metal cation cofactor.

## Reactions among these elements
1. Dihydroxyacetone phosphate + NADH => Glycerol 3-phosphate + NAD; catalyst: Glycerol-3-phosphate dehydrogenase [NAD(+)], cytoplasmic (Gpd1)
2. Isotetradecanoyl-CoA + Glycerol 3-phosphate => Coenzyme A + LysoPA(i-14:0/0:0); catalyst: Glycerol-3-phosphate acyltransferase

## Proteins
Glycerol-3-phosphate dehydrogenase [NAD(+)], cytoplasmic (Gpd1, P13707); 1-Acyl-sn-glycerol-3-phosphate acyltransferase epsilon (Agpat5, Q9D1E8); Phosphatidate cytidylyltransferase 2 (Cds2, Q99L43); CDP-diacylglycerol--glycerol-3-phosphate 3-phosphatidyltransferase, mitochondrial (Pgs1, Q8BHF7); Phosphatidylglycerophosphatase and protein-tyrosine phosphatase 1 (Ptpmt1, Q66GT5)

## Metabolites
CDP-DG(i-21:0/i-24:0); Coenzyme A; Cytidine monophosphate; Cytidine triphosphate; Dihydroxyacetone phosphate; Eicosanoyl-CoA; Glycerol 3-phosphate; Hydrogen Ion; Isotetradecanoyl-CoA; LysoPA(i-14:0/0:0); NAD; NADH; PG(16:0/16:0); Phosphate; Pyrophosphate; Water